One subsystem of BiGGr 562_19131, a genome-scale metabolic model of Escherichia coli (genome 562.19131): 7 reactions and 8 genes.
The model file names no subsystems; reactions are grouped by the subsystem or pathway that their identifiers have in BiGG, VMH, KEGG or MetaCyc, so a group may be only a fragment of its pathway.

1. Glycolaldehyde dehydrogenase, EC 1.2.1.21
   (Z)-1,2-ethenediol + water + NAD(1-) → glycolate + 2 hydron + NADH(2-)  (cytosol)
   Genes: OLBINIAE_02540

2. methenyltetrahydrofolate cyclohydrolase, EC 1.5.1.15, 3.5.4.9
   water + (6R)-5,10-methenyltetrahydrofolate ⇌ (6R)-10-formyltetrahydrofolate(2-) + hydron  (cytosol)
   Genes: OLBINIAE_03628
   Rhea 23700

3. formyltetrahydrofolate deformylase, EC 3.5.1.10
   (6R)-10-formyltetrahydrofolate(2-) + water → formate + hydron + (6S)-5,6,7,8-tetrahydrofolate(2-)  (cytosol)
   Genes: OLBINIAE_02669
   Rhea 19833

4. formate-tetrahydrofolate ligase, EC 6.3.4.3
   ATP(4-) + formate + (6S)-5,6,7,8-tetrahydrofolate(2-) → (6R)-10-formyltetrahydrofolate(2-) + ADP(3-) + hydrogenphosphate  (cytosol)
   Rhea 20221

5. Glycine Cleavage System, EC 1.4.4.2, 1.8.1.4, 2.1.2.10
   glycine + NAD(1-) + (6S)-5,6,7,8-tetrahydrofolate(2-) → carbon dioxide + (6R)-5,10-methylenetetrahydrofolate(2-) + NADH(2-) + ammonium  (cytosol)
   Genes: OLBINIAE_00950 and OLBINIAE_00951 and OLBINIAE_04078 and OLBINIAE_00949
   Rhea 27758

6. methylenetetrahydrofolate dehydrogenase (NADP), EC 1.5.1.5
   (6R)-5,10-methylenetetrahydrofolate(2-) + NADP(3-) ⇌ (6R)-5,10-methenyltetrahydrofolate + NADPH(4-)  (cytosol)
   Genes: OLBINIAE_03628
   Rhea 22812

7. Aminomethyltransferase, EC 2.1.2.10
   water + (6R)-5,10-methenyltetrahydrofolate → (6S)-5-formyltetrahydrofolate(2-) + hydron  (cytosol)
   Genes: OLBINIAE_01324
   Rhea 34767

Genes: OLBINIAE_02669, OLBINIAE_00950, OLBINIAE_00951, OLBINIAE_04078, OLBINIAE_00949, OLBINIAE_03628, OLBINIAE_02540, OLBINIAE_01324

Subsystem: Folate Metabolism